Transport reactions in Homo sapiens (part 33 of 33)
Subsystem of ecModel_batch (SysBioChalmers/EnzymeConstrained_humanModels), a genome-scale metabolic model of Homo sapiens. It holds 8155 reactions and 606 genes.

7945. Transport of Cocaine, Endoplasmic Reticulum
   cocaine [cytosol] → cocaine [endoplasmic reticulum]

7946. Transport of Cocaine, Endoplasmic Reticulum (reversible)
   cocaine [endoplasmic reticulum] → cocaine [cytosol]

7947. Transport of Cocaine (reversible)
   cocaine [cytosol] → cocaine [extracellular]

7948. Transport of 5-Amino-2-Oxopentanoic Acid, Extracellular
   5-amino-2-oxopentanoic acid [cytosol] → 5-amino-2-oxopentanoic acid [extracellular]

7949. Transport of 5-Amino-2-Oxopentanoic Acid, Extracellular (reversible)
   5-amino-2-oxopentanoic acid [extracellular] → 5-amino-2-oxopentanoic acid [cytosol]

7950. Transport of 5-Amino-2-Oxopentanoic Acid, Peroxisome (reversible)
   5-amino-2-oxopentanoic acid [cytosol] → 5-amino-2-oxopentanoic acid [peroxisome]

7951. Transport of 5-Amino-2-Oxopentanoic Acid, Peroxisome
   5-amino-2-oxopentanoic acid [peroxisome] → 5-amino-2-oxopentanoic acid [cytosol]

7952. Transport of Apo B, Extracellular
   apoB100 [cytosol] → apoB100 [extracellular]

7953. Transport of Apo B, Extracellular
   apoB100 [extracellular] → apoB100 [cytosol]

7954. Transport of Apo C1, Extracellular
   apoC1 [cytosol] → apoC1 [extracellular]

7955. Transport of Apo C1, Extracellular
   apoC1 [extracellular] → apoC1 [cytosol]

7956. Transport of Apo C2, Extracellular
   apoC2 [cytosol] → apoC2 [extracellular]

7957. Transport of Apo C2, Extracellular
   apoC2 [extracellular] → apoC2 [cytosol]

7958. Transport of Apo C3, Extracellular
   apoC3 [cytosol] → apoC3 [extracellular]

7959. Transport of Apo C3, Extracellular
   apoC3 [extracellular] → apoC3 [cytosol]

7960. Transport of Apo E, Extracellular
   apoE [cytosol] → apoE [extracellular]

7961. Transport of Apo E, Extracellular
   apoE [extracellular] → apoE [cytosol]

7962. Transport of 5-S-Cysteinyldopa
   5-S-cysteinyldopa [cytosol] → 5-S-cysteinyldopa [extracellular]

7963. Transport of 5-S-Cysteinyldopa (reversible)
   5-S-cysteinyldopa [extracellular] → 5-S-cysteinyldopa [cytosol]

7964. Transport of 5-S-Cysteinyldopamine
   5-S-Cysteinyldopamine [cytosol] → 5-S-Cysteinyldopamine [extracellular]

7965. Transport of 5-S-Cysteinyldopamine (reversible)
   5-S-Cysteinyldopamine [extracellular] → 5-S-Cysteinyldopamine [cytosol]

7966. Transport of 6, 7-Dihydroxy-1, 2, 3, 4-Tetrahydroisoquinoline
   6,7-dihydroxy-1,2,3,4-tetrahydroisoquinoline [cytosol] → 6,7-dihydroxy-1,2,3,4-tetrahydroisoquinoline [extracellular]

7967. Transport of 6, 7-Dihydroxy-1, 2, 3, 4-Tetrahydroisoquinoline (reversible)
   6,7-dihydroxy-1,2,3,4-tetrahydroisoquinoline [extracellular] → 6,7-dihydroxy-1,2,3,4-tetrahydroisoquinoline [cytosol]

7968. Transport of 6, 7-Dihydroxy-1, 2, 3, 4-Tetrahydroisoquinoline
   1,2-dehydrosalsolinol [cytosol] → 1,2-dehydrosalsolinol [extracellular]

7969. Transport of 6, 7-Dihydroxy-1, 2, 3, 4-Tetrahydroisoquinoline (reversible)
   1,2-dehydrosalsolinol [extracellular] → 1,2-dehydrosalsolinol [cytosol]

7970. Transport of 3, 4-Dihydroxyphenylethanol via Passive Diffusion
   3,4-Dihydroxyphenylethanol [extracellular] → 3,4-Dihydroxyphenylethanol [cytosol]

7971. Transport of 3, 4-Dihydroxyphenylethanol via Passive Diffusion (reversible)
   3,4-Dihydroxyphenylethanol [cytosol] → 3,4-Dihydroxyphenylethanol [extracellular]

7972. Ceramide Transport Protei
   ceramide pool [cytosol] → ceramide pool [nucleus]

7973. Ceramide Transport Protei (reversible)
   ceramide pool [nucleus] → ceramide pool [cytosol]

7974. (arm)
   ceramide pool → pmet_HMR_0730  (cytosol)
   Genes: VAPA or CERT1 or VAPB or CSNK1G2 or PPM1L or PRKD1

7975. (No1)
   pmet_HMR_0730 [cytosol] + 1.634e-06 prot_Q9P0L0 [extracellular] → ceramide pool [endoplasmic reticulum]
   Genes: VAPA

7976. (reversible) (arm)
   ceramide pool → pmet_HMR_0730_REV  (endoplasmic reticulum)
   Genes: VAPA or CERT1 or VAPB or CSNK1G2 or PPM1L or PRKD1

7977. (reversible) (No1)
   1.634e-06 prot_Q9P0L0 [extracellular] + pmet_HMR_0730_REV [endoplasmic reticulum] → ceramide pool [cytosol]
   Genes: VAPA

7978. (reversible) (No2)
   1.634e-06 prot_Q9Y5P4 [extracellular] + pmet_HMR_0730_REV [endoplasmic reticulum] → ceramide pool [cytosol]
   Genes: CERT1

7979. (reversible) (No3)
   1.634e-06 prot_O95292 [extracellular] + pmet_HMR_0730_REV [endoplasmic reticulum] → ceramide pool [cytosol]
   Genes: VAPB

7980. (reversible) (No4)
   0.0003268 prot_P78368 [extracellular] + pmet_HMR_0730_REV [endoplasmic reticulum] → ceramide pool [cytosol]
   Genes: CSNK1G2

7981. (reversible) (No5)
   1.634e-06 prot_Q5SGD2 [extracellular] + pmet_HMR_0730_REV [endoplasmic reticulum] → ceramide pool [cytosol]
   Genes: PPM1L

7982. (reversible) (No6)
   2.8058e-05 prot_Q15139 [extracellular] + pmet_HMR_0730_REV [endoplasmic reticulum] → ceramide pool [cytosol]
   Genes: PRKD1

7983. (No2)
   1.634e-06 prot_Q9Y5P4 [extracellular] + pmet_HMR_0730 [cytosol] → ceramide pool [endoplasmic reticulum]
   Genes: CERT1

7984. (No3)
   pmet_HMR_0730 [cytosol] + 1.634e-06 prot_O95292 [extracellular] → ceramide pool [endoplasmic reticulum]
   Genes: VAPB

7985. (No4)
   0.0003268 prot_P78368 [extracellular] + pmet_HMR_0730 [cytosol] → ceramide pool [endoplasmic reticulum]
   Genes: CSNK1G2

7986. (No5)
   pmet_HMR_0730 [cytosol] + 1.634e-06 prot_Q5SGD2 [extracellular] → ceramide pool [endoplasmic reticulum]
   Genes: PPM1L

7987. (No6)
   2.8058e-05 prot_Q15139 [extracellular] + pmet_HMR_0730 [cytosol] → ceramide pool [endoplasmic reticulum]
   Genes: PRKD1

7988. Transport of Gd1B
   GD1b [cytosol] → GD1b [lysosome]

7989. Transport of Gd1B  (reversible)
   GD1b [lysosome] → GD1b [cytosol]

7990. Glucuronidated bile acid excretion (CA-24G)
   ATP [cytosol] + H2O [cytosol] + Cholic acid-24glucuronide, CA-24G [cytosol] → ADP [cytosol] + H+ [cytosol] + Pi [cytosol] + Cholic acid-24glucuronide, CA-24G [extracellular]
   Genes: ABCC2 or ABCC3 or ABCG2

7991. Glucuronidated Compound Transport (CA-24G)
   Cholic acid-24glucuronide, CA-24G [cytosol] → Cholic acid-24glucuronide, CA-24G [endoplasmic reticulum]

7992. Glucuronidated Compound Transport (CA-24G) (reversible)
   Cholic acid-24glucuronide, CA-24G [endoplasmic reticulum] → Cholic acid-24glucuronide, CA-24G [cytosol]

7993. Glucuronidated bile acid excretion (CDCA-24G)
   ATP [cytosol] + H2O [cytosol] + Chenodeoxycholic acid-24glucuronide, CDCA-24G [cytosol] → ADP [cytosol] + H+ [cytosol] + Pi [cytosol] + Chenodeoxycholic acid-24glucuronide, CDCA-24G [extracellular]
   Genes: ABCC2 or ABCB11 or ABCC3 or ABCG2

7994. Glucuronidated Compound Transport (CDCA-24G)
   Chenodeoxycholic acid-24glucuronide, CDCA-24G [cytosol] → Chenodeoxycholic acid-24glucuronide, CDCA-24G [endoplasmic reticulum]

7995. Glucuronidated Compound Transport (CDCA-24G) (reversible)
   Chenodeoxycholic acid-24glucuronide, CDCA-24G [endoplasmic reticulum] → Chenodeoxycholic acid-24glucuronide, CDCA-24G [cytosol]

7996. Glucuronidated bile acid excretion (CDCA-3G)
   ATP [cytosol] + H2O [cytosol] + Chenodeoxycholic acid-3glucuronide, CDCA-3G [cytosol] → ADP [cytosol] + H+ [cytosol] + Pi [cytosol] + Chenodeoxycholic acid-3glucuronide, CDCA-3G [extracellular]
   Genes: ABCC2 or ABCB11 or ABCC3 or ABCG2

7997. Glucuronidated Compound Transport (CDCA-3G)
   Chenodeoxycholic acid-3glucuronide, CDCA-3G [cytosol] → Chenodeoxycholic acid-3glucuronide, CDCA-3G [endoplasmic reticulum]

7998. Glucuronidated Compound Transport (CDCA-3G) (reversible)
   Chenodeoxycholic acid-3glucuronide, CDCA-3G [endoplasmic reticulum] → Chenodeoxycholic acid-3glucuronide, CDCA-3G [cytosol]

7999. Glucuronidated bile acid excretion (DCA-24g)
   ATP [cytosol] + H2O [cytosol] + Deoxycholic acid-24glucuronide, CDA-24G [cytosol] → ADP [cytosol] + H+ [cytosol] + Pi [cytosol] + Deoxycholic acid-24glucuronide, CDA-24G [extracellular]
   Genes: ABCC2 or ABCB11 or ABCC3 or ABCG2

8000. Glucuronidated Compound Transport (DCA-24g)
   Deoxycholic acid-24glucuronide, CDA-24G [cytosol] → Deoxycholic acid-24glucuronide, CDA-24G [endoplasmic reticulum]

8001. Glucuronidated Compound Transport (DCA-24g) (reversible)
   Deoxycholic acid-24glucuronide, CDA-24G [endoplasmic reticulum] → Deoxycholic acid-24glucuronide, CDA-24G [cytosol]

8002. Glucuronidated bile acid excretion (DCA-3G)
   ATP [cytosol] + H2O [cytosol] + Deoxycholic acid-3glucuronide, CDA-3G [cytosol] → ADP [cytosol] + H+ [cytosol] + Pi [cytosol] + Deoxycholic acid-3glucuronide, CDA-3G [extracellular]
   Genes: ABCC2 or ABCB11 or ABCC3 or ABCG2

8003. Glucuronidated Compound Transport (DCA-3G)
   Deoxycholic acid-3glucuronide, CDA-3G [cytosol] → Deoxycholic acid-3glucuronide, CDA-3G [endoplasmic reticulum]

8004. Glucuronidated Compound Transport (DCA-3G) (reversible)
   Deoxycholic acid-3glucuronide, CDA-3G [endoplasmic reticulum] → Deoxycholic acid-3glucuronide, CDA-3G [cytosol]

8005. Glucuronidated bile acid excretion (HCA-24G)
   ATP [cytosol] + H2O [cytosol] + Hyocholic acid-24glucuronide, HCA-24G [cytosol] → ADP [cytosol] + H+ [cytosol] + Pi [cytosol] + Hyocholic acid-24glucuronide, HCA-24G [extracellular]
   Genes: ABCC2 or ABCB11 or ABCC3 or ABCG2

8006. Glucuronidated Compound Transport (HCA-24G)
   Hyocholic acid-24glucuronide, HCA-24G [cytosol] → Hyocholic acid-24glucuronide, HCA-24G [endoplasmic reticulum]

8007. Glucuronidated Compound Transport (HCA-24G) (reversible)
   Hyocholic acid-24glucuronide, HCA-24G [endoplasmic reticulum] → Hyocholic acid-24glucuronide, HCA-24G [cytosol]

8008. Glucuronidated bile acid excretion (HCA-6G)
   ATP [cytosol] + H2O [cytosol] + Hyocholic acid-6glucuronide, HCA-6G [cytosol] → ADP [cytosol] + H+ [cytosol] + Pi [cytosol] + Hyocholic acid-6glucuronide, HCA-6G [extracellular]
   Genes: ABCC2 or ABCB11 or ABCC3 or ABCG2

8009. Glucuronidated Compound Transport (HCA-6G)
   Hyocholic acid-6glucuronide, HCA-6G [cytosol] → Hyocholic acid-6glucuronide, HCA-6G [endoplasmic reticulum]

8010. Glucuronidated Compound Transport (HCA-6G) (reversible)
   Hyocholic acid-6glucuronide, HCA-6G [endoplasmic reticulum] → Hyocholic acid-6glucuronide, HCA-6G [cytosol]

8011. Glucuronidated bile acid excretion (HDCA-24G)
   ATP [cytosol] + H2O [cytosol] + Hyodeoxycholic acid-24glucuronide, HDCA-24G [cytosol] → ADP [cytosol] + H+ [cytosol] + Pi [cytosol] + Hyodeoxycholic acid-24glucuronide, HDCA-24G [extracellular]
   Genes: ABCC2 or ABCB11 or ABCC3 or ABCG2

8012. Glucuronidated Compound Transport (HDCA-24G)
   Hyodeoxycholic acid-24glucuronide, HDCA-24G [cytosol] → Hyodeoxycholic acid-24glucuronide, HDCA-24G [endoplasmic reticulum]

8013. Glucuronidated Compound Transport (HDCA-24G) (reversible)
   Hyodeoxycholic acid-24glucuronide, HDCA-24G [endoplasmic reticulum] → Hyodeoxycholic acid-24glucuronide, HDCA-24G [cytosol]

8014. Glucuronidated bile acid excretion (HDCA-6G)
   ATP [cytosol] + H2O [cytosol] + Hyodeoxycholic acid-6glucuronide, HDCA-6G [cytosol] → ADP [cytosol] + H+ [cytosol] + Pi [cytosol] + Hyodeoxycholic acid-6glucuronide, HDCA-6G [extracellular]
   Genes: ABCC2 or ABCB11 or ABCC3 or ABCG2

8015. Glucuronidated Compound Transport (HDCA-6G)
   Hyodeoxycholic acid-6glucuronide, HDCA-6G [cytosol] → Hyodeoxycholic acid-6glucuronide, HDCA-6G [endoplasmic reticulum]

8016. Glucuronidated Compound Transport (HDCA-6G) (reversible)
   Hyodeoxycholic acid-6glucuronide, HDCA-6G [endoplasmic reticulum] → Hyodeoxycholic acid-6glucuronide, HDCA-6G [cytosol]

8017. Glucuronidated bile acid excretion (LCA-24G)
   ATP [cytosol] + H2O [cytosol] + Lithocholic acid-24glucuronide, CDCA-24G [cytosol] → ADP [cytosol] + H+ [cytosol] + Pi [cytosol] + Lithocholic acid-24glucuronide, CDCA-24G [extracellular]
   Genes: ABCC2 or ABCB11 or ABCC3 or ABCG2

8018. Glucuronidated Compound Transport (LCA-24G)
   Lithocholic acid-24glucuronide, CDCA-24G [cytosol] → Lithocholic acid-24glucuronide, CDCA-24G [endoplasmic reticulum]

8019. Glucuronidated Compound Transport (LCA-24G) (reversible)
   Lithocholic acid-24glucuronide, CDCA-24G [endoplasmic reticulum] → Lithocholic acid-24glucuronide, CDCA-24G [cytosol]

8020. Glucuronidated bile acid excretion (LCA-3G)
   ATP [cytosol] + H2O [cytosol] + Lithocholic acid-3glucuronide, CDCA-3G [cytosol] → ADP [cytosol] + H+ [cytosol] + Pi [cytosol] + Lithocholic acid-3glucuronide, CDCA-3G [extracellular]
   Genes: ABCC2 or ABCB11 or ABCC3 or ABCG2

8021. Glucuronidated Compound Transport (LCA-3G)
   Lithocholic acid-3glucuronide, CDCA-3G [cytosol] → Lithocholic acid-3glucuronide, CDCA-3G [endoplasmic reticulum]

8022. Glucuronidated Compound Transport (LCA-3G) (reversible)
   Lithocholic acid-3glucuronide, CDCA-3G [endoplasmic reticulum] → Lithocholic acid-3glucuronide, CDCA-3G [cytosol]

8023. 1A25HVITD2t
   1-alpha,25-dihydroxyvitamin D2 [cytosol] → 1-alpha,25-dihydroxyvitamin D2 [extracellular]

8024. 1A25HVITD2t (reversible)
   1-alpha,25-dihydroxyvitamin D2 [extracellular] → 1-alpha,25-dihydroxyvitamin D2 [cytosol]

8025. 1A25HVITD2tm (reversible)
   1-alpha,25-dihydroxyvitamin D2 [cytosol] → 1-alpha,25-dihydroxyvitamin D2 [mitochondria]

8026. 1A25HVITD2tm
   1-alpha,25-dihydroxyvitamin D2 [mitochondria] → 1-alpha,25-dihydroxyvitamin D2 [cytosol]

8027. acyl-CoA pool transport (Cytosol to Peroxisome)
   acyl-CoA pool [cytosol] → acyl-CoA pool [peroxisome]

8028. acyl-CoA pool transport (Cytosol to Peroxisome) (reversible)
   acyl-CoA pool [peroxisome] → acyl-CoA pool [cytosol]

8029. TAG-chylomicron pool transport (Cytosol to Extracellular)
   TAG-chylomicron pool [cytosol] → TAG-chylomicron pool [extracellular]

8030. TAG-chylomicron pool transport (Cytosol to Lysosome)
   TAG-chylomicron pool [cytosol] → TAG-chylomicron pool [lysosome]

8031. TAG-chylomicron pool transport (Cytosol to Lysosome) (reversible)
   TAG-chylomicron pool [lysosome] → TAG-chylomicron pool [cytosol]

8032. 1,2-diacylglycerol-LD-PC pool transport(Cytosol to Golgi apparatus)
   1,2-diacylglycerol-LD-PC pool [cytosol] → 1,2-diacylglycerol-LD-PC pool [Golgi apparatus]

8033. 1,2-diacylglycerol-LD-PC pool transport(Cytosol to Golgi apparatus) (reversible)
   1,2-diacylglycerol-LD-PC pool [Golgi apparatus] → 1,2-diacylglycerol-LD-PC pool [cytosol]

8034. 1,2-diacylglycerol-LD-PC pool transport(Cytosol to Nucleus)
   1,2-diacylglycerol-LD-PC pool [cytosol] → 1,2-diacylglycerol-LD-PC pool [nucleus]

8035. 1,2-diacylglycerol-LD-PC pool transport(Cytosol to Nucleus) (reversible)
   1,2-diacylglycerol-LD-PC pool [nucleus] → 1,2-diacylglycerol-LD-PC pool [cytosol]

8036. 1,2-diacylglycerol-LD-PC pool transport(Cytosol to
   1,2-diacylglycerol-LD-PC pool [cytosol] → 1,2-diacylglycerol-LD-PC pool [extracellular]

8037. 1,2-diacylglycerol-LD-PI pool transport(Cytosol to Extracellular)
   1,2-diacylglycerol-LD-PI pool [cytosol] → 1,2-diacylglycerol-LD-PI pool [nucleus]

8038. 1,2-diacylglycerol-LD-PI pool transport(Cytosol to Extracellular) (reversible)
   1,2-diacylglycerol-LD-PI pool [nucleus] → 1,2-diacylglycerol-LD-PI pool [cytosol]

8039. CDP-diacylglycerol-CL pool transport(Cytosol to Mitochondria)
   CDP-diacylglycerol-CL pool [cytosol] → CDP-diacylglycerol-CL pool [mitochondria]

8040. CDP-diacylglycerol-CL pool transport(Cytosol to Mitochondria) (reversible)
   CDP-diacylglycerol-CL pool [mitochondria] → CDP-diacylglycerol-CL pool [cytosol]

8041. phosphatidate-LD-PI pool transport(Cytosol to Mitochondria)
   phosphatidate-LD-PI pool [cytosol] → phosphatidate-LD-PI pool [mitochondria]

8042. phosphatidate-LD-PI pool transport(Cytosol to Mitochondria) (reversible)
   phosphatidate-LD-PI pool [mitochondria] → phosphatidate-LD-PI pool [cytosol]

8043. phosphatidate-LD-PI pool transport(Cytosol to Endoplasmic reticulum)
   phosphatidate-LD-PI pool [cytosol] → phosphatidate-LD-PI pool [endoplasmic reticulum]

8044. phosphatidate-LD-PI pool transport(Cytosol to Endoplasmic reticulum) (reversible)
   phosphatidate-LD-PI pool [endoplasmic reticulum] → phosphatidate-LD-PI pool [cytosol]

8045. phosphatidate-LD-PI pool transport (Cytosol to Golgi apparatus)
   phosphatidate-LD-PI pool [cytosol] → phosphatidate-LD-PI pool [Golgi apparatus]

8046. phosphatidate-LD-PI pool transport (Cytosol to Golgi apparatus) (reversible)
   phosphatidate-LD-PI pool [Golgi apparatus] → phosphatidate-LD-PI pool [cytosol]

8047. phosphatidate-LD-PS pool transport (Cytosol to Endoplasmic reticulum)
   phosphatidate-LD-PS pool [cytosol] → phosphatidate-LD-PS pool [endoplasmic reticulum]

8048. phosphatidate-LD-PS pool transport (Cytosol to Endoplasmic reticulum) (reversible)
   phosphatidate-LD-PS pool [endoplasmic reticulum] → phosphatidate-LD-PS pool [cytosol]

8049. phosphatidate-LD-PS pool transport (Cytosol to Golgi apparatus)
   phosphatidate-LD-PS pool [cytosol] → phosphatidate-LD-PS pool [Golgi apparatus]

8050. phosphatidate-LD-PS pool transport (Cytosol to Golgi apparatus) (reversible)
   phosphatidate-LD-PS pool [Golgi apparatus] → phosphatidate-LD-PS pool [cytosol]

8051. protein transport (Cytosol to Endoplasmic reticulum)
   [protein] [cytosol] → [protein] [endoplasmic reticulum]

8052. protein transport (Cytosol to Endoplasmic reticulum) (reversible)
   [protein] [endoplasmic reticulum] → [protein] [cytosol]

8053. HMR_10082
   ATP [cytosol] + H2O [cytosol] + omega-muricholic acid [cytosol] → ADP [cytosol] + H+ [cytosol] + Pi [cytosol] + omega-muricholic acid [extracellular]
   Genes: ABCB11 or ABCC3

8054. HMR_10118
   2 Na+ [extracellular] + omega-muricholic acid [extracellular] → 2 Na+ [cytosol] + omega-muricholic acid [cytosol]
   Genes: SLC10A1

8055. HMR_10103
   ATP [cytosol] + H2O [cytosol] + hyocholic acid [cytosol] → ADP [cytosol] + H+ [cytosol] + Pi [cytosol] + hyocholic acid [extracellular]
   Genes: ABCB11 or ABCC3

8056. HMR_10119
   2 Na+ [extracellular] + hyocholic acid [extracellular] → 2 Na+ [cytosol] + hyocholic acid [cytosol]
   Genes: SLC10A1

8057. HMR_10110
   ATP [cytosol] + H2O [cytosol] + dehydrocholic acid [cytosol] → ADP [cytosol] + H+ [cytosol] + Pi [cytosol] + dehydrocholic acid [extracellular]
   Genes: ABCB11 or ABCC3

8058. HMR_10120
   2 Na+ [extracellular] + dehydrocholic acid [extracellular] → 2 Na+ [cytosol] + dehydrocholic acid [cytosol]
   Genes: SLC10A1

8059. HMR_10125
   ATP [cytosol] + H2O [cytosol] + tauro-hyodeoxycholic acid [cytosol] → ADP [cytosol] + H+ [cytosol] + Pi [cytosol] + tauro-hyodeoxycholic acid [extracellular]
   Genes: ABCB11 or ABCC3

8060. HMR_10127
   2 Na+ [extracellular] + tauro-hyodeoxycholic acid [extracellular] → 2 Na+ [cytosol] + tauro-hyodeoxycholic acid [cytosol]
   Genes: SLC10A1

8061. Isovalerylglycine Transport, Extracellular (reversible)
   chloride [extracellular] + 3 Na+ [extracellular] + isovalerylglycine [extracellular] → chloride [cytosol] + 3 Na+ [cytosol] + isovalerylglycine [cytosol]
   Genes: SLC6A5

8062. (arm)
   activation-ppara → pmet_HMR_0025  (nucleus)
   Genes: ME1 or TRIB3 or SULT2A1 or HMGCS1 or G0S2 or SLC27A1 or GLIPR1 or RGL1 or TNFRSF21 or TIAM2 or PLIN2 or NPAS2 or TXNRD1

8063. (No1)
   2.0455e-06 prot_P48163 [extracellular] + pmet_HMR_0025 [nucleus] → activation-ppara [cytosol]
   Genes: ME1

8064. (arm)
   activation-ppara → pmet_HMR_0026  (cytosol)
   Genes: FDFT1 or HMGCR or CYP1A1 or FADS1 or CYP7A1 or CYP4A11 or UGT1A9

8065. (No1)
   8.4175e-05 prot_P37268 [extracellular] + pmet_HMR_0026 [cytosol] → activation-ppara [endoplasmic reticulum]
   Genes: FDFT1

8066. (No2)
   0.012077 prot_P04035 [extracellular] + pmet_HMR_0026 [cytosol] → activation-ppara [endoplasmic reticulum]
   Genes: HMGCR

8067. (No3)
   2.2694e-06 prot_P04798 [extracellular] + pmet_HMR_0026 [cytosol] → activation-ppara [endoplasmic reticulum]
   Genes: CYP1A1

8068. (No4)
   0.00079365 prot_O60427 [extracellular] + pmet_HMR_0026 [cytosol] → activation-ppara [endoplasmic reticulum]
   Genes: FADS1

8069. (No5)
   pmet_HMR_0026 [cytosol] + 0.0023148 prot_P22680 [extracellular] → activation-ppara [endoplasmic reticulum]
   Genes: CYP7A1

8070. (No6)
   0.00033467 prot_Q02928 [extracellular] + pmet_HMR_0026 [cytosol] → activation-ppara [endoplasmic reticulum]
   Genes: CYP4A11

8071. (No7)
   1.9399e-07 prot_O60656 [extracellular] + pmet_HMR_0026 [cytosol] → activation-ppara [endoplasmic reticulum]
   Genes: UGT1A9

8072. (arm)
   activation-ppara → pmet_HMR_0027  (cytosol)
   Genes: ALAS1 or CPT1A or ACADM or HMGCS2 or ACSL1 or CPT2

8073. (No1)
   0.00030193 prot_P13196 [extracellular] + pmet_HMR_0027 [cytosol] → activation-ppara [mitochondria]
   Genes: ALAS1

8074. (No2)
   0.0057438 prot_P50416 [extracellular] + pmet_HMR_0027 [cytosol] → activation-ppara [mitochondria]
   Genes: CPT1A

8075. (No3)
   1.4468e-05 prot_P11310 [extracellular] + pmet_HMR_0027 [cytosol] → activation-ppara [mitochondria]
   Genes: ACADM

8076. (No4)
   0.00018275 prot_P54868 [extracellular] + pmet_HMR_0027 [cytosol] → activation-ppara [mitochondria]
   Genes: HMGCS2

8077. (No5)
   0.00023148 prot_P33121 [extracellular] + pmet_HMR_0027 [cytosol] → activation-ppara [mitochondria]
   Genes: ACSL1

8078. (No6)
   0.0057438 prot_P23786 [extracellular] + pmet_HMR_0027 [cytosol] → activation-ppara [mitochondria]
   Genes: CPT2

8079. (arm)
   activation-ppara → pmet_HMR_0028  (cytosol)
   Genes: ACOX1 or PEX11A

8080. (No1)
   12.8601 prot_Q15067 [extracellular] + pmet_HMR_0028 [cytosol] → activation-ppara [peroxisome]
   Genes: ACOX1

8081. (No2)
   pmet_HMR_0028 [cytosol] + 12.8601 prot_O75192 [extracellular] → activation-ppara [peroxisome]
   Genes: PEX11A

8082. (arm)
   activation-ppara → pmet_HMR_0029  (cytosol)
   Genes: ABCB4 or APOA5 or APOA1 or CCN2 or CD36 or AGT or APOA2 or ABCA1 or ANGPTL4

8083. (No1)
   pmet_HMR_0029 [cytosol] + 3.2451e-05 prot_P21439 [extracellular] → activation-ppara [extracellular]
   Genes: ABCB4

8084. (No2)
   pmet_HMR_0029 [cytosol] + 3.2451e-05 prot_Q6Q788 [extracellular] → activation-ppara [extracellular]
   Genes: APOA5

8085. (No3)
   pmet_HMR_0029 [cytosol] + 3.2451e-05 prot_P02647 [extracellular] → activation-ppara [extracellular]
   Genes: APOA1

8086. (No4)
   pmet_HMR_0029 [cytosol] + 3.2451e-05 prot_P29279 [extracellular] → activation-ppara [extracellular]
   Genes: CCN2

8087. (No5)
   pmet_HMR_0029 [cytosol] + 3.2451e-05 prot_P16671 [extracellular] → activation-ppara [extracellular]
   Genes: CD36

8088. (No6)
   pmet_HMR_0029 [cytosol] + 3.2451e-05 prot_P01019 [extracellular] → activation-ppara [extracellular]
   Genes: AGT

8089. (No7)
   pmet_HMR_0029 [cytosol] + 3.2451e-05 prot_P02652 [extracellular] → activation-ppara [extracellular]
   Genes: APOA2

8090. (No8)
   pmet_HMR_0029 [cytosol] + 3.2451e-05 prot_O95477 [extracellular] → activation-ppara [extracellular]
   Genes: ABCA1

8091. (No9)
   pmet_HMR_0029 [cytosol] + 3.2451e-05 prot_Q9BY76 [extracellular] → activation-ppara [extracellular]
   Genes: ANGPTL4

8092. (arm)
   activation-ppara → pmet_HMR_0030  (cytosol)
   Genes: PDK4 or ABCB4 or FAS or SREBF1 or SCD or PLTP or SULT2A1 or CBX1 or CPT1A or APOA5 or EHHADH or ACADM or APOA1 or SLC27A1 or HMGCS2 or FADS2 or CD36 or MTTP or PLIN2 or FADS1 or ACSL1 or UGT2B4 or CPT2 or APOA2 or ACOX1 or FABP1 or ABCA1 or PLIN1 or PEX11A or SLC27A4 or GPD1 or ANGPTL4 or FASN or LPL or CIDEA or PNPLA2 or DGAT1 or PDIA2 or CYP4A11 or ACACA

8093. (No1)
   pmet_HMR_0030 [cytosol] + 8.8183e-05 prot_Q16654 [extracellular] → activation-ppara [nucleus]
   Genes: PDK4

8094. (No2)
   3.2451e-05 prot_P21439 [extracellular] + pmet_HMR_0030 [cytosol] → activation-ppara [nucleus]
   Genes: ABCB4

8095. (No3)
   pmet_HMR_0030 [cytosol] + 6.6138e-11 prot_P25445 [extracellular] → activation-ppara [nucleus]
   Genes: FAS

8096. (No4)
   pmet_HMR_0030 [cytosol] + 6.6138e-11 prot_P36956 [extracellular] → activation-ppara [nucleus]
   Genes: SREBF1

8097. (No5)
   0.00079365 prot_O00767 [extracellular] + pmet_HMR_0030 [cytosol] → activation-ppara [nucleus]
   Genes: SCD

8098. (No6)
   pmet_HMR_0030 [cytosol] + 6.6138e-11 prot_P55058 [extracellular] → activation-ppara [nucleus]
   Genes: PLTP

8099. (No7)
   0.010381 prot_Q06520 [extracellular] + pmet_HMR_0030 [cytosol] → activation-ppara [nucleus]
   Genes: SULT2A1

8100. (No8)
   pmet_HMR_0030 [cytosol] + 6.6138e-11 prot_P83916 [extracellular] → activation-ppara [nucleus]
   Genes: CBX1

8101. (No9)
   0.0057438 prot_P50416 [extracellular] + pmet_HMR_0030 [cytosol] → activation-ppara [nucleus]
   Genes: CPT1A

8102. (No10)
   6.6138e-11 prot_Q6Q788 [extracellular] + pmet_HMR_0030 [cytosol] → activation-ppara [nucleus]
   Genes: APOA5

8103. (No11)
   1.5288e-07 prot_Q08426 [extracellular] + pmet_HMR_0030 [cytosol] → activation-ppara [nucleus]
   Genes: EHHADH

8104. (No12)
   1.4468e-05 prot_P11310 [extracellular] + pmet_HMR_0030 [cytosol] → activation-ppara [nucleus]
   Genes: ACADM

8105. (No13)
   6.6138e-11 prot_P02647 [extracellular] + pmet_HMR_0030 [cytosol] → activation-ppara [nucleus]
   Genes: APOA1

8106. (No14)
   4.6296e-05 prot_Q6PCB7 [extracellular] + pmet_HMR_0030 [cytosol] → activation-ppara [nucleus]
   Genes: SLC27A1

8107. (No15)
   0.00018275 prot_P54868 [extracellular] + pmet_HMR_0030 [cytosol] → activation-ppara [nucleus]
   Genes: HMGCS2

8108. (No16)
   0.0073409 prot_O95864 [extracellular] + pmet_HMR_0030 [cytosol] → activation-ppara [nucleus]
   Genes: FADS2

8109. (No17)
   6.6138e-11 prot_P16671 [extracellular] + pmet_HMR_0030 [cytosol] → activation-ppara [nucleus]
   Genes: CD36

8110. (No18)
   pmet_HMR_0030 [cytosol] + 6.6138e-11 prot_P55157 [extracellular] → activation-ppara [nucleus]
   Genes: MTTP

8111. (No19)
   6.6138e-11 prot_Q99541 [extracellular] + pmet_HMR_0030 [cytosol] → activation-ppara [nucleus]
   Genes: PLIN2

8112. (No20)
   0.00079365 prot_O60427 [extracellular] + pmet_HMR_0030 [cytosol] → activation-ppara [nucleus]
   Genes: FADS1

8113. (No21)
   0.00023148 prot_P33121 [extracellular] + pmet_HMR_0030 [cytosol] → activation-ppara [nucleus]
   Genes: ACSL1

8114. (No22)
   1.9399e-07 prot_P06133 [extracellular] + pmet_HMR_0030 [cytosol] → activation-ppara [nucleus]
   Genes: UGT2B4

8115. (No23)
   0.0057438 prot_P23786 [extracellular] + pmet_HMR_0030 [cytosol] → activation-ppara [nucleus]
   Genes: CPT2

8116. (No24)
   6.6138e-11 prot_P02652 [extracellular] + pmet_HMR_0030 [cytosol] → activation-ppara [nucleus]
   Genes: APOA2

8117. (No25)
   12.8601 prot_Q15067 [extracellular] + pmet_HMR_0030 [cytosol] → activation-ppara [nucleus]
   Genes: ACOX1

8118. (No26)
   6.6138e-11 prot_P07148 [extracellular] + pmet_HMR_0030 [cytosol] → activation-ppara [nucleus]
   Genes: FABP1

8119. (No27)
   6.6138e-11 prot_O95477 [extracellular] + pmet_HMR_0030 [cytosol] → activation-ppara [nucleus]
   Genes: ABCA1

8120. (No28)
   pmet_HMR_0030 [cytosol] + 6.6138e-11 prot_O60240 [extracellular] → activation-ppara [nucleus]
   Genes: PLIN1

8121. (No29)
   6.6138e-11 prot_O75192 [extracellular] + pmet_HMR_0030 [cytosol] → activation-ppara [nucleus]
   Genes: PEX11A

8122. (No30)
   4.6296e-05 prot_Q6P1M0 [extracellular] + pmet_HMR_0030 [cytosol] → activation-ppara [nucleus]
   Genes: SLC27A4

8123. (No31)
   1.1574e-06 prot_P21695 [extracellular] + pmet_HMR_0030 [cytosol] → activation-ppara [nucleus]
   Genes: GPD1

8124. (No32)
   6.6138e-11 prot_Q9BY76 [extracellular] + pmet_HMR_0030 [cytosol] → activation-ppara [nucleus]
   Genes: ANGPTL4

8125. (No33)
   6.6138e-11 prot_P49327 [extracellular] + pmet_HMR_0030 [cytosol] → activation-ppara [nucleus]
   Genes: FASN

8126. (No34)
   5.7636e-07 prot_P06858 [extracellular] + pmet_HMR_0030 [cytosol] → activation-ppara [nucleus]
   Genes: LPL

8127. (No35)
   pmet_HMR_0030 [cytosol] + 6.6138e-11 prot_O60543 [extracellular] → activation-ppara [nucleus]
   Genes: CIDEA

8128. (No36)
   3.1095e-08 prot_Q96AD5 [extracellular] + pmet_HMR_0030 [cytosol] → activation-ppara [nucleus]
   Genes: PNPLA2

8129. (No37)
   0.031746 prot_O75907 [extracellular] + pmet_HMR_0030 [cytosol] → activation-ppara [nucleus]
   Genes: DGAT1

8130. (No38)
   pmet_HMR_0030 [cytosol] + 0.01634 prot_Q13087 [extracellular] → activation-ppara [nucleus]
   Genes: PDIA2

8131. (No39)
   0.00033467 prot_Q02928 [extracellular] + pmet_HMR_0030 [cytosol] → activation-ppara [nucleus]
   Genes: CYP4A11

8132. (No2)
   pmet_HMR_0025 [nucleus] + 2.0455e-06 prot_Q96RU7 [extracellular] → activation-ppara [cytosol]
   Genes: TRIB3

8133. (No3)
   0.010381 prot_Q06520 [extracellular] + pmet_HMR_0025 [nucleus] → activation-ppara [cytosol]
   Genes: SULT2A1

8134. (No4)
   0.00018275 prot_Q01581 [extracellular] + pmet_HMR_0025 [nucleus] → activation-ppara [cytosol]
   Genes: HMGCS1

8135. (No5)
   pmet_HMR_0025 [nucleus] + 2.0455e-06 prot_P27469 [extracellular] → activation-ppara [cytosol]
   Genes: G0S2

8136. (No6)
   4.6296e-05 prot_Q6PCB7 [extracellular] + pmet_HMR_0025 [nucleus] → activation-ppara [cytosol]
   Genes: SLC27A1

8137. (No7)
   pmet_HMR_0025 [nucleus] + 2.0455e-06 prot_P48060 [extracellular] → activation-ppara [cytosol]
   Genes: GLIPR1

8138. (No8)
   pmet_HMR_0025 [nucleus] + 2.0455e-06 prot_Q9NZL6 [extracellular] → activation-ppara [cytosol]
   Genes: RGL1

8139. (No9)
   pmet_HMR_0025 [nucleus] + 2.0455e-06 prot_O75509 [extracellular] → activation-ppara [cytosol]
   Genes: TNFRSF21

8140. (No10)
   pmet_HMR_0025 [nucleus] + 2.0455e-06 prot_Q8IVF5 [extracellular] → activation-ppara [cytosol]
   Genes: TIAM2

8141. (No11)
   pmet_HMR_0025 [nucleus] + 2.0455e-06 prot_Q99541 [extracellular] → activation-ppara [cytosol]
   Genes: PLIN2

8142. (No12)
   pmet_HMR_0025 [nucleus] + 2.0455e-06 prot_Q99743 [extracellular] → activation-ppara [cytosol]
   Genes: NPAS2

8143. (No13)
   5.9647e-06 prot_Q16881 [extracellular] + pmet_HMR_0025 [nucleus] → activation-ppara [cytosol]
   Genes: TXNRD1

8144. (No1)
   ADP-ribose [cytosol] + 0.00016797 prot_P28907 [extracellular] → ADP-ribose [extracellular]
   Genes: CD38

8145. (reversible) (No1)
   ADP-ribose [extracellular] + 0.00016797 prot_P28907 [extracellular] → ADP-ribose [cytosol]
   Genes: CD38

8146. (No1)
   DNA [cytosol] + 1.2513e-05 prot_P52948 [extracellular] + 1.2513e-05 prot_P57740 [extracellular] + 1.2513e-05 prot_Q12769 [extracellular] + 1.2513e-05 prot_Q8NFH3 [extracellular] + 1.2513e-05 prot_Q8NFH4 [extracellular] + 1.2513e-05 prot_Q8WUM0 [extracellular] + 1.2513e-05 prot_Q9BW27 [extracellular] + 1.2513e-05 prot_Q9UKX7 [extracellular] + 1.2513e-05 prot_Q5SRE5 [extracellular] + 1.2513e-05 prot_Q8N1F7 [extracellular] + 1.2513e-05 prot_Q99567 [extracellular] + 1.2513e-05 prot_O75694 [extracellular] + 1.2513e-05 prot_P49790 [extracellular] + 1.2513e-05 prot_P35658 [extracellular] + 1.2513e-05 prot_Q8TEM1 [extracellular] + 1.2513e-05 prot_O15504 [extracellular] + 1.2513e-05 prot_Q7Z3B4 [extracellular] + 1.2513e-05 prot_Q9BVL2 [extracellular] + 1.2513e-05 prot_P49792 [extracellular] + 1.2513e-05 prot_Q92621 [extracellular] + 1.2513e-05 prot_Q8NFH5 [extracellular] + 1.2513e-05 prot_P37198 [extracellular] + 1.2513e-05 prot_P12270 [extracellular] + 1.2513e-05 prot_P55735 [extracellular] + 1.2513e-05 prot_P78406 [extracellular] + 1.2513e-05 prot_Q53GS7 [extracellular] + 1.2513e-05 prot_Q8WYP5 [extracellular] + 1.2513e-05 prot_Q96EE3 [extracellular] + 1.2513e-05 prot_Q96HA1 [extracellular] + 1.2513e-05 prot_Q9BTX1 [extracellular] + 1.2513e-05 prot_Q9NRG9 [extracellular] + 1.2513e-05 prot_Q9UMR2 [extracellular] → DNA [nucleus]
   Genes: NUP160 and TPR and NDC1 and NUP133 and NUP37 and SEH1L and NUP50 and AAAS and NUP188 and RAE1 and NUP93 and NUP88 and NUP98 and NUP107 and NUP155 and GLE1 and NUP43 and NUP153 and NUP85 and NUP214 and NUP210 and NUP42 and NUP54 and NUP58 and RANBP2 and AHCTF1 and NUP205 and SEC13 and DDX19B and NUP35 and POM121 and NUP62

8147. (reversible) (No1)
   DNA [nucleus] + 1.2513e-05 prot_P52948 [extracellular] + 1.2513e-05 prot_P57740 [extracellular] + 1.2513e-05 prot_Q12769 [extracellular] + 1.2513e-05 prot_Q8NFH3 [extracellular] + 1.2513e-05 prot_Q8NFH4 [extracellular] + 1.2513e-05 prot_Q8WUM0 [extracellular] + 1.2513e-05 prot_Q9BW27 [extracellular] + 1.2513e-05 prot_Q9UKX7 [extracellular] + 1.2513e-05 prot_Q5SRE5 [extracellular] + 1.2513e-05 prot_Q8N1F7 [extracellular] + 1.2513e-05 prot_Q99567 [extracellular] + 1.2513e-05 prot_O75694 [extracellular] + 1.2513e-05 prot_P49790 [extracellular] + 1.2513e-05 prot_P35658 [extracellular] + 1.2513e-05 prot_Q8TEM1 [extracellular] + 1.2513e-05 prot_O15504 [extracellular] + 1.2513e-05 prot_Q7Z3B4 [extracellular] + 1.2513e-05 prot_Q9BVL2 [extracellular] + 1.2513e-05 prot_P49792 [extracellular] + 1.2513e-05 prot_Q92621 [extracellular] + 1.2513e-05 prot_Q8NFH5 [extracellular] + 1.2513e-05 prot_P37198 [extracellular] + 1.2513e-05 prot_P12270 [extracellular] + 1.2513e-05 prot_P55735 [extracellular] + 1.2513e-05 prot_P78406 [extracellular] + 1.2513e-05 prot_Q53GS7 [extracellular] + 1.2513e-05 prot_Q8WYP5 [extracellular] + 1.2513e-05 prot_Q96EE3 [extracellular] + 1.2513e-05 prot_Q96HA1 [extracellular] + 1.2513e-05 prot_Q9BTX1 [extracellular] + 1.2513e-05 prot_Q9NRG9 [extracellular] + 1.2513e-05 prot_Q9UMR2 [extracellular] → DNA [cytosol]
   Genes: NUP160 and TPR and NDC1 and NUP133 and NUP37 and SEH1L and NUP50 and AAAS and NUP188 and RAE1 and NUP93 and NUP88 and NUP98 and NUP107 and NUP155 and GLE1 and NUP43 and NUP153 and NUP85 and NUP214 and NUP210 and NUP42 and NUP54 and NUP58 and RANBP2 and AHCTF1 and NUP205 and SEC13 and DDX19B and NUP35 and POM121 and NUP62

8148. (arm)
   2 H+ + prostaglandin G1 → pmet_HMR_1392  (cytosol)
   Genes: PTGS2 or PTGS1

8149. (No1)
   5.2659e-08 prot_P35354 [extracellular] + pmet_HMR_1392 [cytosol] → H2O [endoplasmic reticulum] + prostaglandin H1 [cytosol]
   Genes: PTGS2

8150. (reversible) (arm)
   H2O [endoplasmic reticulum] + prostaglandin H1 [cytosol] → pmet_HMR_1392_REV [endoplasmic reticulum]
   Genes: PTGS2 or PTGS1

8151. (reversible) (No1)
   5.2659e-08 prot_P35354 [extracellular] + pmet_HMR_1392_REV [endoplasmic reticulum] → 2 H+ [cytosol] + prostaglandin G1 [cytosol]
   Genes: PTGS2

8152. (reversible) (No2)
   5.2659e-08 prot_P23219 [extracellular] + pmet_HMR_1392_REV [endoplasmic reticulum] → 2 H+ [cytosol] + prostaglandin G1 [cytosol]
   Genes: PTGS1

8153. (No2)
   5.2659e-08 prot_P23219 [extracellular] + pmet_HMR_1392 [cytosol] → H2O [endoplasmic reticulum] + prostaglandin H1 [cytosol]
   Genes: PTGS1

8154. Sterol Carrier Protein 2 (No1)
   4,8-Dimethylnonanoyl Coenzyme A [cytosol] + 1.4172e-07 prot_P22307 [extracellular] → 4,8-Dimethylnonanoyl Coenzyme A [peroxisome]
   Genes: SCP2

8155. Sterol Carrier Protein 2 (reversible) (No1)
   4,8-Dimethylnonanoyl Coenzyme A [peroxisome] + 1.4172e-07 prot_P22307 [extracellular] → 4,8-Dimethylnonanoyl Coenzyme A [cytosol]
   Genes: SCP2